One subsystem of Lactobacillus paracasei subsp. paracasei Lpp22 (Tjmoutinho/Lactobacillus), a genome-scale metabolic model of Lacticaseibacillus paracasei subsp. paracasei Lpp22: 3 reactions and 2 genes.
The model file names no subsystems; reactions are grouped by the subsystem or pathway that their identifiers have in BiGG, VMH, KEGG or MetaCyc, so a group may be only a fragment of its pathway.

reaction | equation | compartment | EC | gene rule | PMID
(S)-malate hydro-lyase (fumarate-forming) | L-Malate ⇌ H2O + Fumarate | cytosol | 4.2.1.2 | 1256221_._3_._peg_._1488 | -
3-Carboxy-1-hydroxypropyl-ThPP:lipoamde | Lipoamide + 3-Carboxy-1-hydroxypropyl-ThPP ⇌ TPP + S-Succinyldihydrolipoamide | cytosol | 1.2.4.2 | 1256221_._3_._peg_._1279 | -
2-Oxoglutarate:Thiamin diphosphate 2-oxidoreductase(decarboxylating | 2-Oxoglutarate + TPP + H+ → CO2 + 3-Carboxy-1-hydroxypropyl-ThPP | cytosol | 1.2.4.2 | 1256221_._3_._peg_._1279 | -

Genes: 1256221_._3_._peg_._1279, 1256221_._3_._peg_._1488

Subsystem: Citrate cycle (TCA cycle)